Starch and sucrose metabolism in Cyclobacterium marinum DSM 745
Subsystem of KBase model GCF_000222485.1, a genome-scale metabolic model of Cyclobacterium marinum DSM 745. It holds 7 reactions and 10 genes.
The model file names no subsystems; reactions are grouped by the subsystem or pathway that their identifiers have in BiGG, VMH, KEGG or MetaCyc, so a group may be only a fragment of its pathway.

reaction | equation | compartment | EC | gene rule | PMID
rxn00022_c0: maltose glucohydrolase | H2O + Maltose -> 2 D-Glucose | cytosol | 3.2.1.20 | CYCMA_RS02585 and CYCMA_RS19130 and CYCMA_RS09185 and CYCMA_RS16870 | -
rxn00020_c0: cellobiose glucohydrolase | H2O + CELB -> 2 beta-D-Glucose | cytosol | 3.2.1.21 | CYCMA_RS19100 or CYCMA_RS23065 | -
rxn02004_c0: Trehalose-6-phosphate phosphohydrolase | H2O + Trehalose 6-phosphate -> Phosphate + TRHL | cytosol | 3.1.3.12 | CYCMA_RS16910 | -
rxn01967_c0: beta-D-Glucose 1-phosphate 1,6-phosphomutase | beta-D-Glucose 1-phosphate <-> beta-D-Glucose 6-phosphate | cytosol | 5.4.2.6 | CYCMA_RS13200 | -
rxn02760_c0: Sucrose 6-phosphate fructohydrolase | H2O + 6-Phosphosucrose <-> D-glucose-6-phosphate + D-Fructose | cytosol | 3.2.1.26 | CYCMA_RS05220 | -
rxn00702_c0: CTP:alpha-D-glucose-1-phosphate cytidylyltransferase | CTP + Glucose-1-phosphate <-> PPi + CDP-glucose | cytosol | 2.7.7.33 | CYCMA_RS06560 | -
rxn00222_c0: cellobiose glucohydrolase | H2O + CELB -> 2 D-Glucose | cytosol | 3.2.1.21, 3.2.1.74 | CYCMA_RS19100 | -